Transport, extracellular in Enterococcus mundtii QU 25 QU25
Subsystem of EMBL GEMs Enterococcus mundtii QU 25 QU25, a genome-scale metabolic model of Enterococcus mundtii QU 25 QU25. It holds 36 reactions and 19 genes.
The model file names no subsystems; reactions are grouped by the subsystem or pathway that their identifiers have in BiGG, VMH, KEGG or MetaCyc, so a group may be only a fragment of its pathway.

1. 4 aminobutyrate reversible transport in via proton symport
   4-Aminobutanoate [extracellular space] + H+ [extracellular space] <=> 4-Aminobutanoate [cytosol] + H+ [cytosol]
   Genes: WP_010734731.1

2. Acetaldehyde reversible transport
   Acetaldehyde [extracellular space] <=> Acetaldehyde [cytosol]
   Genes: none (spontaneous)

3. N-acetylneuraminate proton symport
   N-Acetylneuraminate [extracellular space] + H+ [extracellular space] => N-Acetylneuraminate [cytosol] + H+ [cytosol]
   Genes: WP_019722476.1

4. D arabinose reversible transport
   D Arabinose [extracellular space] <=> D Arabinose [cytosol]

5. L arganine reversible transport via proton symport
   L-Arginine [extracellular space] + H+ [extracellular space] => L-Arginine [cytosol] + H+ [cytosol]
   Genes: WP_019724164.1

6. Butyrate transport via proton symport, reversible
   Butyrate (n-C4:0) [extracellular space] + H+ [extracellular space] <=> Butyrate (n-C4:0) [cytosol] + H+ [cytosol]

7. Choline transport via proton symport
   Choline [extracellular space] + H+ [extracellular space] <=> Choline [cytosol] + H+ [cytosol]

8. Citrate reversible transport via symport
   Citrate [extracellular space] + H+ [extracellular space] => Citrate [cytosol] + H+ [cytosol]
   Genes: WP_023519915.1

9. CO2 transporter via diffusion
   CO2 [extracellular space] <=> CO2 [cytosol]
   Genes: none (spontaneous)

10. Deoxycytidine transport in via proton symport
   Deoxycytidine [extracellular space] + H+ [extracellular space] => Deoxycytidine [cytosol] + H+ [cytosol]
   Genes: WP_023519682.1

11. D lactate transport via proton symport
   H+ [extracellular space] + D-Lactate [extracellular space] <=> H+ [cytosol] + D-Lactate [cytosol]

12. Deoxyribose transport via ABC system
   ATP [cytosol] + H2O [cytosol] + Deoxyribose [extracellular space] => ADP [cytosol] + H+ [cytosol] + Phosphate [cytosol] + Deoxyribose [cytosol]

13. Glyceraldehyde facilitated diffusion
   D-Glyceraldehyde [extracellular space] <=> D-Glyceraldehyde [cytosol]
   Genes: EM4838_RS00715

14. Glycolate transport via proton symport, reversible
   Glycolate [extracellular space] + H+ [extracellular space] <=> Glycolate [cytosol] + H+ [cytosol]

15. Glycerol transport via channel
   Glycerol [cytosol] <=> Glycerol [extracellular space]
   Genes: WP_010734412.1 or EM4838_RS00715

16. Glycine reversible transport via proton symport
   Glycine [extracellular space] + H+ [extracellular space] <=> Glycine [cytosol] + H+ [cytosol]
   Genes: WP_010734731.1 or WP_023519175.1

17. Guanine reversible transport via proton symport
   Guanine [extracellular space] + H+ [extracellular space] => Guanine [cytosol] + H+ [cytosol]
   Genes: WP_010736459.1 or WP_019723063.1

18. H2O transport via diffusion
   H2O [extracellular space] <=> H2O [cytosol]
   Genes: none (spontaneous)

19. H2St
   Hydrogen sulfide [extracellular space] <=> Hydrogen sulfide [cytosol]
   Genes: none (spontaneous)

20. Hypoxanthine reversible transport via proton symport
   H+ [extracellular space] + Hypoxanthine [extracellular space] => H+ [cytosol] + Hypoxanthine [cytosol]
   Genes: WP_010736459.1 or WP_019723063.1

21. L-idonate transport via proton symport, reversible, EC 3.6.3
   H+ [extracellular space] + L-Idonate [extracellular space] <=> H+ [cytosol] + L-Idonate [cytosol]

22. Potassium reversible transport  via proton symport
   H+ [extracellular space] + Potassium [extracellular space] => H+ [cytosol] + Potassium [cytosol]
   Genes: WP_010734372.1 or (EM4838_RS03760 and EM4838_RS10015) or (EM4838_RS03760 and WP_023520278.1)

23. Sodium proton antiporter  HNA is 11
   Sodium [cytosol] + H+ [extracellular space] => H+ [cytosol] + Sodium [extracellular space]
   Genes: WP_010735759.1 or WP_023520127.1

24. Sodium proton antiporter (H:NA is 1.5)
   2 Sodium [cytosol] + 3 H+ [extracellular space] => 3 H+ [cytosol] + 2 Sodium [extracellular space]
   Genes: WP_010735759.1

25. Ammonia reversible transport
   Ammonium [extracellular space] <=> Ammonium [cytosol]
   Genes: none (spontaneous)

26. NMN permease
   NMN [extracellular space] => NMN [cytosol]

27. O2 transport  diffusion
   O2 [extracellular space] <=> O2 [cytosol]
   Genes: none (spontaneous)

28. L proline reversible transport via proton symport
   H+ [extracellular space] + L-Proline [extracellular space] <=> H+ [cytosol] + L-Proline [cytosol]
   Genes: WP_010734731.1

29. Putrescine/ornithine antiporter
   Ornithine [cytosol] + Putrescine [extracellular space] <=> Putrescine [cytosol] + Ornithine [extracellular space]
   Genes: WP_010736139.1

30. L-serine via sodium symport
   Sodium [extracellular space] + L-Serine [extracellular space] => Sodium [cytosol] + L-Serine [cytosol]
   Genes: WP_023518988.1

31. Spermidine transport out via proton antiport
   Spermidine [cytosol] + H+ [extracellular space] => H+ [cytosol] + Spermidine [extracellular space]
   Genes: WP_023519205.1

32. Succinate transport via proton symport
   H+ [extracellular space] + Succinate [extracellular space] <=> H+ [cytosol] + Succinate [cytosol]

33. Thiamine transport in via proton symport
   H+ [extracellular space] + Thiamin [extracellular space] => H+ [cytosol] + Thiamin [cytosol]

34. L-threonine  via sodium symport
   Sodium [extracellular space] + L-Threonine [extracellular space] => Sodium [cytosol] + L-Threonine [cytosol]
   Genes: WP_023518988.1

35. Urea transport via facilitate diffusion
   Urea [extracellular space] <=> Urea [cytosol]
   Genes: EM4838_RS00715

36. Uridine transport in via proton symport
   H+ [extracellular space] + Uridine [extracellular space] => H+ [cytosol] + Uridine [cytosol]
   Genes: WP_023519682.1

Genes: WP_010734731.1, WP_019722476.1, WP_019724164.1, WP_023519915.1, WP_023519682.1, EM4838_RS00715, WP_010734412.1, WP_023519175.1, WP_010736459.1, WP_019723063.1, WP_010734372.1, EM4838_RS03760, EM4838_RS10015, WP_023520278.1, WP_010735759.1, WP_023520127.1, WP_010736139.1, WP_023518988.1, WP_023519205.1